Pyruvate metabolism in Staphylococcus aureus (strain Mu3 / ATCC 700698)
Subsystem of Path2Models BMID000000141219, a genome-scale metabolic model of Staphylococcus aureus (strain Mu3 / ATCC 700698). It holds 37 reactions and 50 genes.
The model assigns no subsystems; reactions are grouped by the KEGG pathway of their KEGG reaction, so a group may be only a fragment of its pathway. Arrows are two-way because the pipeline did not curate directions.

- CoA + acetoacetyl-CoA(4-) <-> 2 acetyl-CoA(4-) in the intracellular. Acetyl-CoA:acetyl-CoA C-acetyltransferase (EC 2.3.1.16, 2.3.1.9), encoded by SAHV_0351 or SAHV_0574.
- dihydrolipoylprotein + acetyl-CoA(4-) <-> CoA + [Dihydrolipoyllysine-residue acetyltransferase] S-acetyldihydrolipoyllysine in the intracellular. acetyl-CoA:enzyme N6-(dihydrolipoyl)lysine S-acetyltransferase (EC 2.3.1.12), encoded by SAHV_1087 or SAHV_1085 or SAHV_1086 or SAHV_1088 or SAHV_1506.
- H(+) + [Dihydrolipoyllysine-residue acetyltransferase] S-acetyldihydrolipoyllysine + Thiamine diphosphate <-> 2-Hydroxyethyl-ThPP + Enzyme N6-(lipoyl)lysine in the intracellular. R03270 (EC 1.2.4.1), encoded by SAHV_1085 or SAHV_1086 or SAHV_1087 or SAHV_1088 or SAHV_1506.
- H(+) + H(+) + pyruvate + Thiamine diphosphate <-> CO(2) + 2-Hydroxyethyl-ThPP in the intracellular. pyruvate:thiamin diphosphate acetaldehydetransferase (decarboxylating) (EC 1.2.4.1, 2.2.1.6, 4.1.1.1), encoded by SAHV_1085 or SAHV_1086 or SAHV_2039 or SAHV_2040 or SAHV_2191 or SAHV_1087 or SAHV_1088 or SAHV_1506.
- CO(2) + ADP + phosphoenolpyruvate <-> ATP + oxaloacetate in the intracellular. ATP:oxaloacetate carboxy-lyase (transphosphorylating;phosphoenolpyruvate-forming) (EC 4.1.1.49), encoded by SAHV_1776.
- pyruvate + ATP + bicarbonate <-> H(+) + oxaloacetate + ADP + phosphate in the intracellular. Pyruvate:carbon-dioxide ligase (ADP-forming) (EC 6.4.1.1), encoded by SAHV_1106.
- H(+) + FAD + (S)-malate <-> H(+) + FADH2 + oxaloacetate in the intracellular. (S)-Malate:(acceptor) oxidoreductase (EC 1.1.5.4, 1.1.99.16), encoded by SAHV_2349 or SAHV_2591.
- pyruvate + (S)-malate <-> (S)-lactate + oxaloacetate in the intracellular. (S)-Lactate:oxaloacetate oxidoreductase (EC 1.1.99.7), encoded by SAHV_0240 or SAHV_2586.
- H(+) + NADH(2-) + pyruvate <-> (S)-lactate + NAD(+) in the intracellular. (S)-Lactate:NAD+ oxidoreductase (EC 1.1.1.27), encoded by SAHV_0240 or SAHV_2586.
- 2 H(+) + pyruvate + 2 ferrocytochrome c <-> (S)-lactate + 2 ferricytochrome c in the intracellular. (S)-Lactate:ferricytochrome-c 2-oxidoreductase (EC 1.1.2.3), encoded by SAHV_0240 or SAHV_2586.
- H2O + acetaldehyde + NAD(+) <-> 2 H(+) + NADH(2-) + acetate in the intracellular. Acetaldehyde:NAD+ oxidoreductase (EC 1.17.1.4, 1.2.1.18, 1.2.1.19, 1.2.1.21, 1.2.1.22, 1.2.1.24, 1.2.1.28, 1.2.1.3, 1.2.1.31, 1.2.1.32, 1.2.1.36, 1.2.1.39, 1.2.1.41, 1.2.1.46, 1.2.1.47, 1.2.1.48, 1.2.1.5, 1.2.1.69, 1.2.1.8, 1.5.1.12), encoded by SAHV_0166 or SAHV_1905 or SAHV_2106.
- acetyl phosphate(2-) + ADP <-> acetate + ATP in the intracellular. ATP:acetate phosphotransferase (EC 2.7.2.1, 2.7.2.15), encoded by SAHV_1697.
- H(+) + acetate + ATP <-> diphosphate(3-) + acetyl AMP in the intracellular. ATP:acetate adenylyltransferase (EC 6.2.1.1), encoded by SAHV_1719 or SAHV_2593.
- H(+) + AMP + acetyl-CoA(4-) <-> CoA + acetyl AMP in the intracellular. acetyl adenylate:CoA acetyltransferase (EC 6.2.1.1), encoded by SAHV_1719 or SAHV_2593.
- acetyl phosphate(2-) + phosphate <-> diphosphate(3-) + acetate in the intracellular. diphosphate:acetate phosphotransferase (EC 2.7.2.12), encoded by SAHV_1697.
- H2O + NADP(+) + acetaldehyde <-> 2 H(+) + acetate + NADPH in the intracellular. Acetaldehyde:NADP+ oxidoreductase (EC 1.2.1.3, 1.2.1.4, 1.2.1.5), encoded by SAHV_0166 or SAHV_1905 or SAHV_2106.
- H2O + acetyl phosphate(2-) <-> H(+) + acetate + phosphate in the intracellular. Acetyl phosphate phosphohydrolase (EC 3.6.1.7), encoded by SAHV_1392.
- CoA + acetate + ATP <-> acetyl-CoA(4-) + ADP + phosphate in the intracellular. Acetate:CoA ligase (ADP-forming) (EC 6.2.1.13), encoded by SAHV_1719 or SAHV_2593.
- H2O + acetyl-CoA(4-) + 3-methyl-2-oxobutanoate <-> H(+) + CoA + (2S)-2-isopropylmalate(2-) in the intracellular. acetyl-CoA:3-methyl-2-oxobutanoate C-acetyltransferase (thioester-hydrolysing, carboxymethyl-forming) (EC 2.3.3.13, 4.1.3.12), encoded by SAHV_2042.
- H(+) + NADH(2-) + acetyl-CoA(4-) <-> CoA + acetaldehyde + NAD(+) in the intracellular. acetaldehyde:NAD+ oxidoreductase (CoA-acetylating) (EC 1.2.1.10), encoded by SAHV_0147.
- H(+) + NADH(2-) + Enzyme N6-(lipoyl)lysine <-> dihydrolipoylprotein + NAD(+) in the intracellular. enzyme N6-(dihydrolipoyl)lysine:NAD+ oxidoreductase (EC 1.8.1.4), encoded by SAHV_1088 or SAHV_1506 or SAHV_1279 or SAHV_1280 or SAHV_1400 or SAHV_1401 or SAHV_1503 or SAHV_1504 or SAHV_1505 or SAHV_1085 or SAHV_1086 or SAHV_1087.
- H(+) + NADH(2-) + pyruvate <-> (R)-lactate + NAD(+) in the intracellular. (R)-Lactate:NAD+ oxidoreductase (EC 1.1.1.28), encoded by SAHV_2508 or SAHV_2543.
- NAD(+) + (S)-malate <-> NADH(2-) + CO(2) + pyruvate in the intracellular. (S)-malate:NAD+ oxidoreductase (decarboxylating) (EC 1.1.1.38, 1.1.1.39, 1.1.1.40, 4.1.1.3), encoded by SAHV_1688.
- H(+) + pyruvate + dioxygen + phosphate <-> CO(2) + hydrogen peroxide + acetyl phosphate(2-) in the intracellular. Pyruvate:oxygen 2-oxidoreductase (phosphorylating) (EC 1.2.3.3), encoded by SAHV_2523.
- CoA + acetyl phosphate(2-) <-> acetyl-CoA(4-) + phosphate in the intracellular. acetyl-CoA:phosphate acetyltransferase (EC 2.3.1.8), encoded by SAHV_0586.
- CoA + pyruvate <-> acetyl-CoA(4-) + formate in the intracellular. Acetyl-CoA:formate C-acetyltransferase (EC 1.97.1.4, 2.3.1.54), encoded by SAHV_0225 or SAHV_1085 or SAHV_1086 or SAHV_1087 or SAHV_1088 or SAHV_1506.
- H(+) + malonyl-CoA(5-) + ADP + phosphate <-> acetyl-CoA(4-) + ATP + bicarbonate in the intracellular. Acetyl-CoA:carbon-dioxide ligase (ADP-forming) (EC 6.4.1.2), encoded by SAHV_1514 or SAHV_1515 or SAHV_1593 or SAHV_1594 or SAHV_1686 or SAHV_1687.
- H(+) + CO(2) + reduced ferredoxin + acetyl-CoA(4-) <-> CoA + oxidized ferredoxin + pyruvate in the intracellular. pyruvate:ferredoxin 2-oxidoreductase (CoA-acetylating) (EC 1.2.7.-, 1.2.7.1), encoded by SAHV_0225 or SAHV_1085 or SAHV_1086 or SAHV_1087 or SAHV_1088 or SAHV_1506.
- pyruvate + ATP <-> H(+) + ADP + phosphoenolpyruvate in the intracellular. ATP:pyruvate 2-O-phosphotransferase (EC 2.7.1.40), encoded by SAHV_1683 or SAHV_1457.
- pyruvate + ribonucleoside triphosphate <-> ribonucleoside diphosphate + phosphoenolpyruvate in the intracellular. NTP:pyruvate O2-phosphotransferase (EC 2.7.1.40), encoded by SAHV_1683.
- H(+) + oxaloacetate + phosphate <-> CO(2) + H2O + phosphoenolpyruvate in the intracellular. phosphate:oxaloacetate carboxy-lyase (adding phosphate;phosphoenolpyruvate-forming) (EC 4.1.1.31), encoded by SAHV_1776.
- H(+) + oxaloacetate + GTP <-> CO(2) + GDP(2-) + phosphoenolpyruvate in the intracellular. GTP:oxaloacetate carboxy-lyase (adding GTP;phosphoenolpyruvate-forming) (EC 4.1.1.32), encoded by SAHV_1776.
- H(+) + CO(2) + phosphoenolpyruvate + IDP <-> ITP(3-) + oxaloacetate in the intracellular. ITP:oxaloacetate carboxy-lyase (adding ITP; phosphoenolpyruvate-forming) (EC 4.1.1.32, 4.1.1.49), encoded by SAHV_1776.
- H(+) + oxaloacetate <-> CO(2) + pyruvate in the intracellular. oxaloacetate carboxy-lyase (pyruvate-forming) (EC 1.1.1.38, 1.1.1.40, 4.1.1.-, 4.1.1.3), encoded by SAHV_1106.
- H2O + pyruvate + ATP <-> 2 H(+) + AMP + phosphoenolpyruvate + phosphate in the intracellular. ATP:pyruvate,water phosphotransferase (EC 2.7.9.2), encoded by SAHV_1683.
- succinate(2-) + Ubiquinone <-> Ubiquinol + fumarate(2-) in the intracellular. Succinate:ubiquinone oxidoreductase (EC 1.3.5.1), encoded by SAHV_1138 or SAHV_1139 or SAHV_1140.
- H2O + fumarate(2-) <-> (S)-malate in the intracellular. (S)-malate hydro-lyase (fumarate-forming) (EC 4.2.1.2), encoded by SAHV_1836.